# Cardiolipin Biosynthesis CL(14:0/14:0/21:0/i-21:0) (SMP0199075)

Organism: Homo sapiens
Category: Metabolite Pathway / Metabolic

## Summary
Cardiolipin (CL) is an important component of the inner mitochondrial membrane where it constitutes about 20% of the total lipid composition. It is essential for the optimal function of numerous enzymes that are involved in mitochondrial energy metabolism (Wikipedia). Cardiolipin biosynthesis occurs mainly in the mitochondria, but there also exists an alternative synthesis route for CDP-diacylglycerol that takes place in the endoplasmic reticulum. This second route may supplement this pathway. All membrane-localized enzymes are coloured dark green in the image. First, dihydroxyacetone phosphate (or glycerone phosphate) from glycolysis is used by the cytosolic enzyme glycerol-3-phosphate dehydrogenase [NAD(+)] to synthesize sn-glycerol 3-phosphate. Second, the mitochondrial outer membrane enzyme glycerol-3-phosphate acyltransferase esterifies an acyl-group to the sn-1 position of sn-glycerol 3-phosphate to form 1-acyl-sn-glycerol 3-phosphate (lysophosphatidic acid or LPA). Third, the enzyme 1-acyl-sn-glycerol-3-phosphate acyltransferase converts LPA into phosphatidic acid (PA or 1,2-diacyl-sn-glycerol 3-phosphate) by esterifying an acyl-group to the sn-2 position of the glycerol backbone. PA is then transferred to the inner mitochondrial membrane to continue cardiolipin synthesis. Fourth, magnesium-dependent phosphatidate cytidylyltransferase catalyzes the conversion of PA into CDP-diacylglycerol. Fifth, CDP-diacylglycerol--glycerol-3-phosphate 3-phosphatidyltransferase synthesizes phosphatidylglycerophosphate (PGP). Sixth, phosphatidylglycerophosphatase and protein-tyrosine phosphatase dephosphorylates PGP to form phosphatidylglycerol (PG). Last, cardiolipin synthase catalyzes the synthesis of cardiolipin by transferring a phosphatidyl group from a second CDP-diacylglycerol to PG. It requires a divalent metal cation cofactor.

## References
PMID 16678169, PMID 21173190, PMID 22409430, PMID 18238778, PMID 16460752, PMID 24549054, PMID 7772607, PMID 14702039, PMID 17974005